Citrate cycle (TCA cycle) in an organism or community that the file does not name
Subsystem of Model Exported from COBRA Toolbox (ashi198/GSMM_internship), a genome-scale metabolic model of an organism or community that the file does not name. It holds 19 reactions and 27 genes.

1. (S)-malate:NAD+ oxidoreductase (R00342)
   NAD+ + (S)-Malate <=> NADH + Oxaloacetate + H+  (unknownCompartment1)
   Genes: WP_010434414.1
   Note: Included by getKEGGModelForOrganism (using HMMs)

2. ATP:oxaloacetate carboxy-lyase (transphosphorylating;phosphoenolpyruvate-forming) (R00341)
   ATP + Oxaloacetate <=> ADP + CO2 + Phosphoenolpyruvate  (unknownCompartment1)
   Genes: WP_017109214.1
   Note: Included by getKEGGModelForOrganism (using HMMs)

3. Pyruvate:carbon-dioxide ligase (ADP-forming) (R00344)
   ATP + Pyruvate + HCO3- <=> ADP + Orthophosphate + Oxaloacetate  (unknownCompartment1)
   Genes: WP_017104594.1 or WP_102296172.1
   Note: Included by getKEGGModelForOrganism (using HMMs)

4. acetyl-CoA:oxaloacetate C-acetyltransferase (thioester-hydrolysing) (R00351)
   CoA + Citrate <=> H2O + Acetyl-CoA + Oxaloacetate  (unknownCompartment1)
   Genes: WP_004734217.1 or WP_102298543.1
   Note: Included by getKEGGModelForOrganism (using HMMs)

5. acetyl-CoA:enzyme N6-(dihydrolipoyl)lysine S-acetyltransferase (R02569)
   Acetyl-CoA + Enzyme N6-(dihydrolipoyl)lysine <=> CoA + [Dihydrolipoyllysine-residue acetyltransferase] S-acetyldihydrolipoyllysine  (unknownCompartment1)
   Genes: WP_102296155.1
   Note: Included by getKEGGModelForOrganism (using HMMs)

6. 2-(alpha-Hydroxyethyl)thiamine diphosphate:lipoamide (R03270)
   2-(alpha-Hydroxyethyl)thiamine diphosphate + Enzyme N6-(lipoyl)lysine <=> Thiamin diphosphate + [Dihydrolipoyllysine-residue acetyltransferase] S-acetyldihydrolipoyllysine  (unknownCompartment1)
   Genes: WP_017108719.1
   Note: Included by getKEGGModelForOrganism (using HMMs)

7. pyruvate:thiamin diphosphate acetaldehydetransferase (decarboxylating) (R00014)
   Pyruvate + Thiamin diphosphate => CO2 + 2-(alpha-Hydroxyethyl)thiamine diphosphate  (unknownCompartment1)
   Genes: WP_065105564.1 or WP_102281292.1 or WP_017108719.1 or WP_008219984.1
   Note: Included by getKEGGModelForOrganism (using HMMs)

8. 2-Oxoglutarate:Thiamin diphosphate 2-oxidoreductase(decarboxylating (R00621)
   2-Oxoglutarate + Thiamin diphosphate => CO2 + 3-Carboxy-1-hydroxypropyl-ThPP  (unknownCompartment1)
   Genes: WP_102295993.1
   Note: Included by getKEGGModelForOrganism (using HMMs)

9. 3-Carboxy-1-hydroxypropyl-ThPP:lipoamde (R03316)
   3-Carboxy-1-hydroxypropyl-ThPP + Enzyme N6-(lipoyl)lysine => Thiamin diphosphate + [Dihydrolipoyllysine-residue succinyltransferase] S-succinyldihydrolipoyllysine  (unknownCompartment1)
   Genes: WP_102295993.1
   Note: Included by getKEGGModelForOrganism (using HMMs)

10. succinyl-CoA:enzyme N6-(dihydrolipoyl)lysine S-succinyltransferase (R02570)
   Succinyl-CoA + Enzyme N6-(dihydrolipoyl)lysine <=> CoA + [Dihydrolipoyllysine-residue succinyltransferase] S-succinyldihydrolipoyllysine  (unknownCompartment1)
   Genes: WP_102295993.1 or WP_017106130.1
   Note: Included by getKEGGModelForOrganism (using HMMs)

11. Succinate:CoA ligase (ADP-forming) (R00405)
   ATP + CoA + Succinate <=> ADP + Orthophosphate + Succinyl-CoA  (unknownCompartment1)
   Genes: WP_004734209.1 or WP_004734210.1
   Note: Included by getKEGGModelForOrganism (using HMMs)

12. isocitrate:NAD+ oxidoreductase (decarboxylating) (R00709)
   NAD+ + Isocitrate <=> NADH + CO2 + 2-Oxoglutarate + H+  (unknownCompartment1)
   Genes: WP_102298541.1
   Note: Included by getKEGGModelForOrganism (using HMMs)

13. oxalosuccinate carboxy-lyase (2-oxoglutarate-forming) (R00268)
   Oxalosuccinate <=> CO2 + 2-Oxoglutarate  (unknownCompartment1)
   Genes: WP_102295213.1
   Note: Included by getKEGGModelForOrganism (using HMMs)

14. (S)-malate hydro-lyase (fumarate-forming) (R01082)
   (S)-Malate <=> H2O + Fumarate  (unknownCompartment1)
   Genes: WP_009847029.1 or WP_102299271.1
   Note: Included by getKEGGModelForOrganism (using HMMs)

15. succinate:quinone oxidoreductase (R02164)
   Succinate + Quinone <=> Fumarate + Hydroquinone (C15603)  (unknownCompartment1)
   Genes: WP_017108682.1 or WP_009847320.1 or WP_009847917.1 or WP_004734215.1 or WP_017108667.1 or WP_009847918.1
   Note: Included by getKEGGModelForOrganism (using HMMs)

16. citrate hydro-lyase (cis-aconitate-forming) (R01325)
   Citrate <=> H2O + cis-Aconitate  (unknownCompartment1)
   Genes: WP_102296069.1
   Note: Included by getKEGGModelForOrganism (using HMMs)

17. isocitrate hydro-lyase (cis-aconitate-forming) (R01900)
   Isocitrate <=> H2O + cis-Aconitate  (unknownCompartment1)
   Genes: WP_102296069.1
   Note: Included by getKEGGModelForOrganism (using HMMs)

18. Isocitrate:NADP+ oxidoreductase (R01899)
   NADP+ + Isocitrate <=> NADPH + H+ + Oxalosuccinate  (unknownCompartment1)
   Genes: WP_102295213.1
   Note: Included by getKEGGModelForOrganism (using HMMs)

19. enzyme N6-(dihydrolipoyl)lysine:NAD+ oxidoreductase (R07618)
   NAD+ + Enzyme N6-(dihydrolipoyl)lysine <=> NADH + H+ + Enzyme N6-(lipoyl)lysine  (unknownCompartment1)
   Genes: WP_017106891.1
   Note: Included by getKEGGModelForOrganism (using HMMs)

Genes: WP_065105564.1, WP_102281292.1, WP_017108719.1, WP_008219984.1, WP_102295213.1, WP_017109214.1, WP_010434414.1, WP_017104594.1, WP_102296172.1, WP_004734217.1, WP_102298543.1, WP_004734209.1, WP_004734210.1, WP_102295993.1, WP_102298541.1, WP_009847029.1, WP_102299271.1, WP_102296069.1, WP_017108682.1, WP_009847320.1, WP_009847917.1, WP_004734215.1, WP_017108667.1, WP_009847918.1, WP_102296155.1, WP_017106130.1, WP_017106891.1